iMF721 4 April 2014 (combogenomics/SyntheticMicrobialLoop): Nicotinate and nicotinamide metabolism
Organism: an organism or community that the file does not name
16 reactions and 14 genes.
The model file names no subsystems; reactions are grouped by the subsystem or pathway that their identifiers have in BiGG, VMH, KEGG or MetaCyc, so a group may be only a fragment of its pathway.

reaction | equation | compartment | EC | gene rule | PMID
rxn05117: L-aspartate:NADP+ oxidoreductase (deaminating) | NADP + L-Aspartate => NADPH + 2 H+ + Iminoaspartate | cytosol | 1.4.1.21 | PSHAb0019 | -
rxn02988: quinolinate synthase | 2 H2O + Phosphate_HO4P + H+ + Quinolinate <=> Glycerone-phosphate + Iminoaspartate | cytosol | 2.5.1.72 | PSHAa1866 | -
rxn05119: L-aspartate:NAD+ oxidoreductase (deaminating) | NAD + L-Aspartate => NADH + 2 H+ + Iminoaspartate | cytosol | 1.4.1.21 | PSHAb0019 | -
rxn00338: L-aspartate oxidase | O2 + L-Aspartate => H2O2 + H+ + Iminoaspartate | cytosol | 1.4.3.16 | PSHAa0725 | -
rxn00077: ATP:NAD+ 2'-phosphotransferase | ATP + NAD <=> NADP + ADP | cytosol | 2.7.1.23 | PSHAa1220 | -
rxn00083: NADPH:NAD+ oxidoreductase (B-specific) | NAD + NADPH <=> NADH + NADP | cytosol | 1.6.1.1 | PSHAa2898 | -
rxn00076: NAD+ phosphohydrolase | H2O + NAD <=> AMP + Nicotinamide ribonucleotide | cytosol | 3.6.1.22, 3.6.1.9 | (PSHAa1083) or (PSHAa1926) | -
rxn01670: Nicotinamide ribonucleotide phosphohydrolase | H2O + Nicotinamide ribonucleotide => Phosphate_HO4P + H+ + N-Ribosylnicotinamide | cytosol | 3.1.3.5 | (PSHAb0345) or (PSHAa2167) | -
rxn01647: Nicotinate D-ribonucleoside:orthophosphate ribosyltransferase | Phosphate_HO4P + Nicotinate D-ribonucleoside <=> Niacin + Ribose 1-phosphate | cytosol | 2.4.2.1 | PSHAb0082 | -
rxn01646: N-Ribosylnicotinamide:orthophosphate ribosyltransferase | Phosphate_HO4P + N-Ribosylnicotinamide <=> Nicotinamide + Ribose 1-phosphate | cytosol | 2.4.2.1 | PSHAb0082 | -
rxn02400: Nicotinate D-ribonucleotide phosphohydrolase | H2O + Nicotinate ribonucleotide <=> Phosphate_HO4P + H+ + Nicotinate D-ribonucleoside | cytosol | 3.1.3.5 | (PSHAb0345) or (PSHAa2167) | -
rxn00105: ATP:nicotinamide-nucleotide adenylyltransferase | ATP + Nicotinamide ribonucleotide <=> NAD + PPi | cytosol | 2.7.7.1, 2.7.7.18 | PSHAa1028 | -
rxn02155: ATP:nicotinamide-nucleotide adenylyltransferase | ATP + Nicotinate ribonucleotide => PPi + Deamido-NAD | cytosol | 2.7.7.18 | PSHAa1028 | -
rxn00138: Deamino-NAD+:ammonia ligase (AMP-forming) | ATP + NH3 + Deamido-NAD => NAD + PPi + AMP | cytosol | 6.3.1.5, 6.3.5.1 | PSHAa0075 | -
rxn02154: Deamino-NAD+ nucleotidohydrolase | H2O + Deamido-NAD <=> AMP + Nicotinate ribonucleotide | cytosol | 3.6.1.22, 3.6.1.9 | GapFill | -
rxn02402: Nicotinate-nucleotide:pyrophosphate phosphoribosyltransferase | CO2 + PPi + Nicotinate ribonucleotide <=> 2 H+ + PRPP + Quinolinate | cytosol | 2.4.2.19 | PSHAa0386 | -